426430.24 (emmamglass/PATHGENN): Glycine, serine and threonine metabolism
Organism: Staphylococcus aureus subsp. aureus str. Newman
28 reactions and 34 genes.
The model file names no subsystems; reactions are grouped by the subsystem or pathway that their identifiers have in BiGG, VMH, KEGG or MetaCyc, so a group may be only a fragment of its pathway.
Gene identifiers with a prefix, such as sac:SACOL1773, appear to be sequence matches in KEGG and can belong to other species.

1. Phosphoglycerate Dehydrogenase, EC 1.1.1.95
   NAD + 3-Phosphoglycerate <=> 3-Phosphonooxypyruvate + NADH + H+  (cytosol)
   Genes: sac:SACOL1773

2. Aspartate Kinase, EC 2.7.2.4
   L-Aspartate + ATP <=> 4-Phospho-L-aspartate + ADP  (cytosol)
   Genes: sau:SA1163 or sao:SAOUHSC_01394

3. Aspartate-Semialdehyde Dehydrogenase, EC 1.2.1.11
   NADPH + H+ + 4-Phospho-L-aspartate <=> L-Aspartate4-semialdehyde + NADP + Phosphate  (cytosol)
   Genes: kci:CKCE_0405 or sac:SACOL1429

4. Homoserine Dehydrogenase, EC 1.1.1.3
   NAD + L-Homoserine <=> NADH + H+ + L-Aspartate4-semialdehyde  (cytosol)
   Genes: sau:SA1164

5. Homoserine Dehydrogenase, EC 1.1.1.3
   NADP + L-Homoserine <=> NADPH + H+ + L-Aspartate4-semialdehyde  (cytosol)
   Genes: sau:SA1164

6. L-Serine Ammonia-Lyase, EC 4.2.1.13, 4.3.1.17, 4.3.1.19
   L-Serine => NH3 + Pyruvate  (cytosol)
   Genes: sau:SA2318 or sau:SA2319 or sac:SACOL2050 or pbf:CFX0092_A0351 or sam:MW1327

7. Serine--Pyruvate Aminotransferase, EC 2.6.1.51
   Pyruvate + L-Serine <=> L-Alanine + Hydroxypyruvate  (cytosol)
   Genes: par:Psyc_1388

8. D-Glycerate Dehydrogenase, EC 1.1.1.79, 1.1.1.81
   Glycerate + NADP <=> Hydroxypyruvate + NADPH + H+  (cytosol)
   Genes: bpf:BpOF4_16080

9. D-Glycerate Dehydrogenase, EC 1.1.1.26, 1.1.1.29, 1.1.1.81
   NAD + Glycerate <=> NADH + H+ + Hydroxypyruvate  (cytosol)
   Genes: bpf:BpOF4_16080 or sam:MW2224 or sav:SAV0930

10. Serine--Glyoxylate Aminotransferase, EC 2.6.1.45
   Glyoxalate + L-Serine <=> Glycine + Hydroxypyruvate  (cytosol)
   Genes: par:Psyc_1388

11. Acetyl-Coa:Glycine C-Acetyltransferase, EC 2.3.1.29
   Acetyl-CoA + Glycine <=> L-2-Amino-acetoacetate + CoA  (cytosol)
   Genes: sac:SACOL0596

12. L-Threonine:NAD+ oxidoreductase, EC 1.1.1.103
   NAD + L-Threonine <=> NADH + H+ + L-2-Amino-acetoacetate  (cytosol)
   Genes: spib:G8759_17270

13. 5,10-Methylenetetrahydrofolate:glycine hydroxymethyltransferase, EC 2.1.2.1
   L-Serine + Tetrahydrofolate <=> H2O + Glycine + 5-10-Methylenetetrahydrofolate  (cytosol)
   Genes: sau:SA1915

14. Glycine Transaminase, EC 2.6.1.4, 2.6.1.44
   L-Glutamate + Glyoxalate <=> 2-Oxoglutarate + Glycine  (cytosol)
   Genes: par:Psyc_1388

15. Glycine-Cleavage Complex (Lipoylprotein), Mitochondrial, EC 1.4.4.2
   Glycine + H+ + Lipoylprotein <=> CO2 + S-Aminomethyldihydrolipoylprotein  (cytosol)
   Genes: sac:SACOL1593 or sam:MW1488

16. S-Aminomethyldihydrolipoylprotein:(6S)-Tetrahydrofolate Aminomethyltransferase (Ammonia-Forming), EC 2.1.2.10
   S-Aminomethyldihydrolipoylprotein + Tetrahydrofolate <=> NH3 + 5-10-Methylenetetrahydrofolate + Dihydrolipolprotein  (cytosol)
   Genes: sau:SA1367

17. dihydrolipoylprotein:NAD+ oxidoreductase, EC 1.8.1.4
   Dihydrolipolprotein + NAD <=> Lipoylprotein + NADH + H+  (cytosol)
   Genes: sau:SA0946 or sam:MW1471

18. Rxn0-5234.M.Chlamyexp.L-Allo-Threonine, EC 4.1.2.48, 4.1.2.49, 4.1.2.5
   L-Allothreonine <=> Glycine + Acetaldehyde  (cytosol)
   Genes: sau:SA1154

19. Threonine Aldolase, EC 4.1.2.5
   L-Threonine <=> Glycine + Acetaldehyde  (cytosol)
   Genes: sau:SA1154

20. R09800, EC 3.5.4.44
   Ectoine + H2O <=> (2S)-2-acetamido-4-aminobutanoate  (cytosol)
   Genes: bfd:NCTC4823_03387 or bco:Bcell_3360

21. Cystathionine gamma-lyase, EC 4.4.1.1
   Cystathionine + H2O => NH3 + L-Cysteine + 2-Oxobutyrate  (cytosol)
   Genes: sac:SACOL0503

22. Tryptophan Synthase, EC 4.2.1.20
   L-Serine + Indoleglycerol phosphate <=> H2O + L-Tryptophan + Glyceraldehyde3-phosphate  (cytosol)
   Genes: sam:MW1260 or sam:MW1259

23. Betaine-Aldehyde Dehydrogenase, EC 1.2.1.8
   Betaine aldehyde + H2O + NAD <=> BET + NADH + 2 H+  (cytosol)
   Genes: sam:MW2532

24. P-Cumic Alcohol:Nadp+ Oxidoreductase, EC 1.2.1.8
   H2O + NADP + Betaine aldehyde <=> NADPH + 2 H+ + BET  (cytosol)
   Genes: sam:MW2532

25. Creatine amidinohydrolase, EC 3.5.3.3
   Creatine + H2O => Urea + Sarcosine  (cytosol)
   Genes: mamo:A6B35_32655

26. ATP:L-homoserine O-phosphotransferase, EC 2.7.1.39
   ATP + L-Homoserine => ADP + H+ + O-Phospho-L-homoserine  (cytosol)
   Genes: sac:SACOL1364

27. O-Phospho-L-homoserine phospho-lyase (adding water), EC 4.2.3.1, 4.2.99.2
   O-Phospho-L-homoserine + H2O => L-Threonine + Phosphate  (cytosol)
   Genes: sam:MW1216 or cfm:BJL90_20215

28. L-serine dehydratase, EC 4.3.1.19
   L-Threonine => NH3 + 2-Oxobutyrate  (cytosol)
   Genes: sac:SACOL2050 or pbf:CFX0092_A0351 or sam:MW1327

Genes: sac:SACOL1773, sau:SA1163, sao:SAOUHSC_01394, sau:SA0946, sam:MW1471, sau:SA2318, sau:SA2319, sac:SACOL2050, pbf:CFX0092_A0351, sam:MW1327, kci:CKCE_0405, sac:SACOL1429, bfd:NCTC4823_03387, bco:Bcell_3360, sau:SA1367, sac:SACOL0596, sam:MW1216, cfm:BJL90_20215, sau:SA1915, bpf:BpOF4_16080, sam:MW2224, sav:SAV0930, par:Psyc_1388, sac:SACOL0503, sam:MW1260, sam:MW1259, sam:MW2532, spib:G8759_17270, sac:SACOL1593, sam:MW1488, mamo:A6B35_32655, sau:SA1164, sac:SACOL1364, sau:SA1154